A KEGG organism pathway
Organism: Streptomyces sp. SirexAA-E (Prokaryotes > Bacteria > Actinomycetota > Streptomyces)
Projected from a reference pathway through KEGG orthologs, so not all of it need apply to this organism.
Only part of this genome's gene assignments is listed here.

Reaction sequence 1
1) L-Glutamate => 4-Aminobutanoate. L-Glutamate <=> 4-Aminobutanoate + CO2 (R00261, EC 4.1.1.15). Catalysed by glutamate decarboxylase: SACTE_2860.
2) 4-Aminobutanoate <=> Succinate semialdehyde. 4-Aminobutanoate + 2-Oxoglutarate <=> Succinate semialdehyde + L-Glutamate (R01648, EC 2.6.1.19). Catalysed by 4-aminobutyrate aminotransferase: SACTE_5605; 4-aminobutyrate aminotransferase / (S)-3-amino-2-methylpropionate transaminase / 5-aminovalerate transaminase: SACTE_4860. Alternatively: 4-Aminobutanoate + Pyruvate <=> Succinate semialdehyde + L-Alanine (R10178, EC 2.6.1.96). Catalysed by 4-aminobutyrate---pyruvate transaminase: SACTE_6541.
3) Succinate semialdehyde => Succinate. Succinate semialdehyde + NAD+ + H2O <=> Succinate + NADH + H+ (R00713, EC 1.2.1.16). Catalysed by succinate-semialdehyde dehydrogenase / glutarate-semialdehyde dehydrogenase: SACTE_0275, SACTE_4047, SACTE_6059, SACTE_6233. Alternatively: Succinate semialdehyde + NADP+ + H2O <=> Succinate + NADPH + H+ (R00714, EC 1.2.1.16, 1.2.1.79). Catalysed by succinate-semialdehyde dehydrogenase / glutarate-semialdehyde dehydrogenase: SACTE_0275, SACTE_4047, SACTE_6059, SACTE_6233.

Further reactions
- L-Glutamate <=> Ammonia + 2-Oxoglutarate. L-Glutamate + NAD+ + H2O <=> 2-Oxoglutarate + Ammonia + NADH + H+ (R00243, EC 1.4.1.2). Catalysed by glutamate dehydrogenase: SACTE_2468.
- L-Glutamate <=> Ammonia + 2-Oxoglutarate. L-Glutamate + NADP+ + H2O <=> 2-Oxoglutarate + Ammonia + NADPH + H+ (R00248, EC 1.4.1.13, 1.4.1.4). Catalysed by glutamate dehydrogenase (NADP+): SACTE_4198; glutamate synthase (NADPH) large chain: SACTE_1450; glutamate synthase (NADPH) small chain: SACTE_1449.
- L-Glutamine + 2-Oxoglutarate => L-Glutamate. 2 L-Glutamate + NADP+ <=> L-Glutamine + 2-Oxoglutarate + NADPH + H+ (R00114, EC 1.4.1.13). Catalysed by glutamate synthase (NADPH) large chain: SACTE_1450; glutamate synthase (NADPH) small chain: SACTE_1449.
- L-Glutamate => L-Glutamine. ATP + L-Glutamate + Ammonia <=> ADP + Orthophosphate + L-Glutamine (R00253, EC 6.3.1.2). Catalysed by glutamine synthetase: SACTE_1034, SACTE_1619, SACTE_1629, SACTE_1676.
- L-Glutamine => Ammonia + L-Glutamate. L-Glutamine + H2O <=> L-Glutamate + Ammonia (R00256, EC 3.5.1.2, 6.3.5.5). Catalysed by carbamoyl-phosphate synthase large subunit: SACTE_0887; carbamoyl-phosphate synthase small subunit: SACTE_0888; phosphoribosylformylglycinamidine synthase subunit PurQ / glutaminase: SACTE_3503.
- L-Glutamine => Carbamoyl phosphate. 2 ATP + L-Glutamine + HCO3- + H2O <=> 2 ADP + Orthophosphate + L-Glutamate + Carbamoyl phosphate (R00575, EC 6.3.5.5). Catalysed by carbamoyl-phosphate synthase large subunit: SACTE_0887; carbamoyl-phosphate synthase small subunit: SACTE_0888.
- L-Glutamine => D-Glucosamine 6-phosphate. L-Glutamine + D-Fructose 6-phosphate <=> L-Glutamate + D-Glucosamine 6-phosphate (R00768, EC 2.6.1.16). Catalysed by glutamine---fructose-6-phosphate transaminase (isomerizing): SACTE_2276, SACTE_4012.
- L-Glutamine => 5-Phosphoribosylamine. 5-Phosphoribosylamine + Diphosphate + L-Glutamate <=> L-Glutamine + 5-Phospho-alpha-D-ribose 1-diphosphate + H2O (R01072, EC 2.4.2.14). Catalysed by amidophosphoribosyltransferase: SACTE_3510.
- (S)-1-Pyrroline-5-carboxylate <=> L-Glutamate. (S)-1-Pyrroline-5-carboxylate + NAD+ + 2 H2O <=> L-Glutamate + NADH + H+ (R00707, EC 1.2.1.88). Catalysed by 1-pyrroline-5-carboxylate dehydrogenase: SACTE_4718.
- (S)-1-Pyrroline-5-carboxylate <=> L-Glutamate. (S)-1-Pyrroline-5-carboxylate + NADP+ + 2 H2O <=> L-Glutamate + NADPH + H+ (R00708, EC 1.2.1.88). Catalysed by 1-pyrroline-5-carboxylate dehydrogenase: SACTE_4718.
- L-Alanine <=> Pyruvate. L-Alanine + 2-Oxoglutarate <=> Pyruvate + L-Glutamate (R00258, EC 2.6.1.2). Catalysed by alanine-synthesizing transaminase: SACTE_1402, SACTE_4226.
- Pyruvate => L-Alanine. L-Alanine + NAD+ + H2O <=> Pyruvate + Ammonia + NADH + H+ (R00396, EC 1.4.1.1). Catalysed by alanine dehydrogenase: SACTE_1201.
- L-Aspartate <=> Oxaloacetate. L-Aspartate + 2-Oxoglutarate <=> Oxaloacetate + L-Glutamate (R00355, EC 2.6.1.1). Catalysed by aspartate aminotransferase: SACTE_3948.
- L-Aspartate => Oxaloacetate. L-Aspartate + H2O + Oxygen <=> Oxaloacetate + Ammonia + Hydrogen peroxide (R00357, EC 1.4.3.16). Catalysed by L-aspartate oxidase: SACTE_2828.
- L-Aspartate <=> L-Asparagine. ATP + L-Aspartate + L-Glutamine + H2O <=> AMP + Diphosphate + L-Asparagine + L-Glutamate (R00578, EC 6.3.5.4). Catalysed by asparagine synthase (glutamine-hydrolysing): SACTE_6006.
- L-Aspartate => N6-(1,2-Dicarboxyethyl)-AMP. GTP + IMP + L-Aspartate <=> GDP + Orthophosphate + N6-(1,2-Dicarboxyethyl)-AMP (R01135, EC 6.3.4.4). Catalysed by adenylosuccinate synthase: SACTE_3067.
- N6-(1,2-Dicarboxyethyl)-AMP => Fumarate. N6-(1,2-Dicarboxyethyl)-AMP <=> Fumarate + AMP (R01083, EC 4.3.2.2). Catalysed by adenylosuccinate lyase: SACTE_0669.
- L-Aspartate => N-Carbamoyl-L-aspartate. Carbamoyl phosphate + L-Aspartate <=> Orthophosphate + N-Carbamoyl-L-aspartate (R01397, EC 2.1.3.2). Catalysed by aspartate carbamoyltransferase catalytic subunit: SACTE_0891.
- L-Aspartate => N-(L-Arginino)succinate. ATP + L-Citrulline + L-Aspartate <=> AMP + Diphosphate + N-(L-Arginino)succinate (R01954, EC 6.3.4.5). Catalysed by argininosuccinate synthase: SACTE_5143.
- N-(L-Arginino)succinate => Fumarate. N-(L-Arginino)succinate <=> Fumarate + L-Arginine (R01086, EC 4.3.2.1). Catalysed by argininosuccinate lyase: SACTE_0976.

This pathway is Alanine, aspartate and glutamate metabolism - Streptomyces sp. SirexAA-E.
KEGG pathway ssx00250
Class: Metabolism > Amino acid metabolism

Modules complete in this genome
- GABA (gamma-Aminobutyrate) shunt (M00027)
